One subsystem of Model Exported from COBRA Toolbox (emilpaulitz/PCM), a genome-scale metabolic model of an organism or community that the file does not name: 8 reactions and 4 genes.

- H+, proton + Prephenate + 64.8142 prot_G00161 => H2O, water + Phenylpyruvate + CO2, carbon dioxide in the chloroplast. prephenate hydro-lyase (decarboxylating; phenylpyruvate-forming) (EC 4.2.1.91, 4.2.1.51), encoded by ATCol_0_1G16850.
- H2O, water + Phenylpyruvate + CO2, carbon dioxide + 1.70005 prot_G00161 => H+, proton + Prephenate in the chloroplast. prephenate hydro-lyase (decarboxylating; phenylpyruvate-forming) (reversible) (EC 4.2.1.91, 4.2.1.51), encoded by ATCol_0_1G16850.
- H+, proton + Prephenate + 66.7257 prot_G00592 => H2O, water + Phenylpyruvate + CO2, carbon dioxide in the chloroplast. prephenate hydro-lyase (decarboxylating; phenylpyruvate-forming) (EC 4.2.1.91, 4.2.1.51), encoded by ATCol_0_2G32910.
- H2O, water + Phenylpyruvate + CO2, carbon dioxide + 1.75018 prot_G00592 => H+, proton + Prephenate in the chloroplast. prephenate hydro-lyase (decarboxylating; phenylpyruvate-forming) (reversible) (EC 4.2.1.91, 4.2.1.51), encoded by ATCol_0_2G32910.
- H+, proton + Prephenate + 61.1545 prot_G00793 => H2O, water + Phenylpyruvate + CO2, carbon dioxide in the chloroplast. prephenate hydro-lyase (decarboxylating; phenylpyruvate-forming) (EC 4.2.1.91, 4.2.1.51), encoded by ATCol_0_3G16530.
- H2O, water + Phenylpyruvate + CO2, carbon dioxide + 1.60405 prot_G00793 => H+, proton + Prephenate in the chloroplast. prephenate hydro-lyase (decarboxylating; phenylpyruvate-forming) (reversible) (EC 4.2.1.91, 4.2.1.51), encoded by ATCol_0_3G16530.
- H+, proton + Prephenate + 66.3941 prot_G01374 => H2O, water + Phenylpyruvate + CO2, carbon dioxide in the chloroplast. prephenate hydro-lyase (decarboxylating; phenylpyruvate-forming) (EC 4.2.1.91, 4.2.1.51), encoded by ATCol_0_5G28690.
- H2O, water + Phenylpyruvate + CO2, carbon dioxide + 1.74148 prot_G01374 => H+, proton + Prephenate in the chloroplast. prephenate hydro-lyase (decarboxylating; phenylpyruvate-forming) (reversible) (EC 4.2.1.91, 4.2.1.51), encoded by ATCol_0_5G28690.

Genes: ATCol_0_1G16850, ATCol_0_2G32910, ATCol_0_3G16530, ATCol_0_5G28690

Subsystem: MetaCyc:L-phenylalanine biosynthesis III (cytosolic, plants)